Pyrimidine catabolism in Bacteroides sartorii dnLKV3
Subsystem of AGORA2 Bacteroides sartorii dnLKV3, a genome-scale metabolic model of Bacteroides sartorii dnLKV3, version 2.01. It holds 9 reactions and 7 genes.

- dCMP + H2O + H+ <-> dUMP + Ammonium in the cytosol. DCMP Deaminase (EC 3.5.4.12), encoded by C802_RS10285. Rhea 22927; KEGG R01663; MetaNetX MNXR97185.
- dUMP + H2O -> Deoxyuridine + phosphate in the cytosol. 5-Nucleotidase (dUMP) (EC 3.1.3.5, 3.1.3.89), encoded by (C802_RS12100 or C802_RS12105 or C802_RS08325) or C802_RS16055. Rhea 29358; KEGG R02102; MetaNetX MNXR102028.
- dUTP + H2O -> dUMP + H+ + Diphosphate in the cytosol. DUTP Diphosphatase (EC 3.6.1.-, 3.6.1.23, 3.6.1.9), encoded by C802_RS17960. Rhea 10251; KEGG R02100; MetaNetX MNXR97822.
- H2O + UMP -> phosphate + Uridine in the cytosol. 5-Nucleotidase (UMP) (EC 3.1.3.5), encoded by C802_RS12105 or C802_RS08325 or C802_RS12100. Rhea 29362; KEGG R00963; MetaNetX MNXR102032.
- dCMP + H2O -> Deoxycytidine + phosphate in the cytosol. 5-Nucleotidase (dCMP) (EC 3.1.3.5, 3.1.3.89), encoded by C802_RS12100 or C802_RS12105 or C802_RS08325. Rhea 29366; KEGG R01664; MetaNetX MNXR102033.
- Deoxycytidine + H2O + H+ -> Deoxyuridine + Ammonium in the cytosol. Deoxycytidine Deaminase (EC 3.5.4.5), encoded by C802_RS05825. Rhea 13436; KEGG R02485; MetaNetX MNXR97207.
- CMP + H2O -> Cytidine + phosphate in the cytosol. 5-Nucleotidase (CMP) (EC 3.1.3.5, 3.1.3.91), encoded by C802_RS12105 or C802_RS08325 or C802_RS12100. Rhea 29370; KEGG R00511; MetaNetX MNXR102034.
- Cytidine + H2O + H+ -> Ammonium + Uridine in the cytosol. Cytidine Deaminase (EC 3.5.4.5), encoded by C802_RS05825. Rhea 16072; KEGG R01878; MetaNetX MNXR97039.
- dTMP + H2O -> phosphate + Thymidine in the cytosol. 5-Nucleotidase (dTMP) (EC 3.1.3.35, 3.1.3.5, 3.1.3.89), encoded by C802_RS08325 or C802_RS12105 or C802_RS12100. Rhea 11083; KEGG R01569; MetaNetX MNXR102035.

Genes: C802_RS05825, C802_RS10285, C802_RS17960, C802_RS12100, C802_RS12105, C802_RS08325, C802_RS16055